glycolysis III (from glucose) in an organism or community that the file does not name
Subsystem of filtered-Reactions.tbl (DriesClose/Validation-PaRMMoSaHN), a genome-scale metabolic model of an organism or community that the file does not name. It holds 37 reactions and 12 genes.

- D-Glucose + ATP => H+ + ADP + D-glucose-6-phosphate in the cytosol. ATP:D-glucose 6-phosphotransferase (EC 2.7.1.1, 2.7.1.2), encoded by KMAKEL_04470.
- 2-Phospho-D-glycerate <=> H2O + Phosphoenolpyruvate in the cytosol. 2-phospho-D-glycerate hydro-lyase (phosphoenolpyruvate-forming) (EC 4.2.1.11), encoded by KMAKEL_01770 or KMAKEL_20325.
- H+ + ADP + Phosphoenolpyruvate => Pyruvate + ATP in the cytosol. ATP:pyruvate 2-O-phosphotransferase (EC 2.7.1.40), encoded by KMAKEL_13510.
- H+ + Phosphoenolpyruvate + GDP => Pyruvate + GTP in the cytosol. GTP:pyruvate 2-O-phosphotransferase (EC 2.7.1.40), encoded by KMAKEL_13510.
- H+ + Phosphoenolpyruvate + CDP => Pyruvate + CTP in the cytosol. CTP:pyruvate 2-O-phosphotransferase (EC 2.7.1.40), encoded by KMAKEL_13510.
- CTP + D-fructose-6-phosphate => H+ + CDP + D-fructose-1,6-bisphosphate in the cytosol. CTP:D-fructose-6-phosphate 1-phosphotransferase (EC 2.7.1.11), encoded by KMAKEL_06365 or KMAKEL_07600.
- D-fructose-1,6-bisphosphate <=> Glycerone-phosphate + Glyceraldehyde3-phosphate in the cytosol. D-fructose-1,6-bisphosphate D-glyceraldehyde-3-phosphate-lyase (glycerone-phosphate-forming) (EC 4.1.2.13, 4.1.2.7), encoded by KMAKEL_03410.
- Glyceraldehyde3-phosphate <=> Glycerone-phosphate in the cytosol. D-glyceraldehyde-3-phosphate aldose-ketose-isomerase (EC 5.3.1.1), encoded by KMAKEL_15715.
- Sedoheptulose 1,7-bisphosphate <=> Glycerone-phosphate + D-Erythrose4-phosphate in the cytosol. Sedoheptulose 1,7-bisphosphate D-glyceraldehyde-3-phosphate-lyase (EC 4.1.2.13, 4.1.2.7), encoded by KMAKEL_03410.
- D-fructose-1-phosphate <=> Glycerone-phosphate + D-Glyceraldehyde in the cytosol. D-Fructose 1-phosphate D-glyceraldehyde-3-phosphate-lyase (EC 4.1.2.13, 4.1.2.7), encoded by KMAKEL_03410.
- 1,6-di-O-phosphonato-beta-D-fructofuranose <=> Glycerone-phosphate + Glyceraldehyde3-phosphate in the cytosol. beta-D-fructose-1,6-bisphosphate D-glyceraldehyde-3-phosphate-lyase (glycerone-phosphate-forming) (EC 4.1.2.13, 4.1.2.7), encoded by KMAKEL_03410.
- Phosphate + NAD + Glyceraldehyde3-phosphate <=> H+ + NADH + 1,3-Bisphospho-D-glycerate in the cytosol. D-Glyceraldehyde-3-phosphate:NAD+ oxidoreductase(phosphorylating) (EC 1.2.1.12), encoded by KMAKEL_15705.
- ATP + 3-Phosphoglycerate <=> ADP + 1,3-Bisphospho-D-glycerate in the cytosol. ATP:3-phospho-D-glycerate 1-phosphotransferase (EC 2.7.2.3), encoded by KMAKEL_15710.
- CTP + Sedoheptulose7-phosphate => H+ + CDP + Sedoheptulose 1,7-bisphosphate in the cytosol. CTP:Sedoheptulose 7-phosphate 1-phosphotransferase (EC 2.7.1.11), encoded by KMAKEL_06365 or KMAKEL_07600.
- CTP + D-Tagatose 6-phosphate => H+ + CDP + D-Tagatose 1,6-biphosphate in the cytosol. CTP:D-Tagatose 6-phosphate 1-phosphotransferase (EC 2.7.1.11), encoded by KMAKEL_06365 or KMAKEL_07600.
- CTP + 6-O-phosphonato-beta-D-fructofuranose => H+ + CDP + 1,6-di-O-phosphonato-beta-D-fructofuranose in the cytosol. CTP:D-fructose-6-phosphate 1-phosphotransferase (EC 2.7.1.11), encoded by KMAKEL_06365 or KMAKEL_07600.
- H+ + UDP + Phosphoenolpyruvate => Pyruvate + UTP in the cytosol. UTP:pyruvate 2-O-phosphotransferase (EC 2.7.1.40), encoded by KMAKEL_13510.
- UTP + D-fructose-6-phosphate => H+ + UDP + D-fructose-1,6-bisphosphate in the cytosol. UTP:D-fructose-6-phosphate 1-phosphotransferase (EC 2.7.1.11), encoded by KMAKEL_06365 or KMAKEL_07600.
- UTP + Sedoheptulose7-phosphate => H+ + UDP + Sedoheptulose 1,7-bisphosphate in the cytosol. UTP:Sedoheptulose 7-phosphate 1-phosphotransferase (EC 2.7.1.11), encoded by KMAKEL_06365 or KMAKEL_07600.
- UTP + D-Tagatose 6-phosphate => H+ + UDP + D-Tagatose 1,6-biphosphate in the cytosol. UTP:D-Tagatose 6-phosphate 1-phosphotransferase (EC 2.7.1.11), encoded by KMAKEL_06365 or KMAKEL_07600.
- UTP + 6-O-phosphonato-beta-D-fructofuranose => H+ + UDP + 1,6-di-O-phosphonato-beta-D-fructofuranose in the cytosol. UTP:D-fructose-6-phosphate 1-phosphotransferase (EC 2.7.1.11), encoded by KMAKEL_06365 or KMAKEL_07600.
- H+ + Phosphoenolpyruvate + IDP => Pyruvate + ITP in the cytosol. ITP:pyruvate 2-O-phosphotransferase (EC 2.7.1.40), encoded by KMAKEL_13510.
- ITP + D-fructose-6-phosphate => H+ + IDP + D-fructose-1,6-bisphosphate in the cytosol. ITP:D-fructose-6-phosphate 1-phosphotransferase (EC 2.7.1.11), encoded by KMAKEL_06365 or KMAKEL_07600.
- ITP + Sedoheptulose7-phosphate => H+ + IDP + Sedoheptulose 1,7-bisphosphate in the cytosol. ITP:Sedoheptulose 7-phosphate 1-phosphotransferase (EC 2.7.1.11), encoded by KMAKEL_06365 or KMAKEL_07600.
- ITP + D-Tagatose 6-phosphate => H+ + IDP + D-Tagatose 1,6-biphosphate in the cytosol. ITP:D-Tagatose 6-phosphate 1-phosphotransferase (EC 2.7.1.11), encoded by KMAKEL_06365 or KMAKEL_07600.
- ITP + 6-O-phosphonato-beta-D-fructofuranose => H+ + IDP + 1,6-di-O-phosphonato-beta-D-fructofuranose in the cytosol. ITP:D-fructose-6-phosphate 1-phosphotransferase (EC 2.7.1.11), encoded by KMAKEL_06365 or KMAKEL_07600.
- H+ + Phosphoenolpyruvate + dADP => Pyruvate + dATP in the cytosol. dATP:pyruvate 2-O-phosphotransferase (EC 2.7.1.40), encoded by KMAKEL_13510.
- H+ + Phosphoenolpyruvate + dGDP => Pyruvate + dGTP in the cytosol. dGTP:pyruvate 2-O-phosphotransferase (EC 2.7.1.40), encoded by KMAKEL_13510.
- H+ + Phosphoenolpyruvate + NDP => Pyruvate + NTP in the cytosol. NTP:pyruvate O2-phosphotransferase (EC 2.7.1.40), encoded by KMAKEL_13510.
- ATP + D-fructose-6-phosphate => H+ + ADP + D-fructose-1,6-bisphosphate in the cytosol. ATP:D-fructose-6-phosphate 1-phosphotransferase (EC 2.7.1.11), encoded by KMAKEL_06365 or KMAKEL_07600.
- 2-Phospho-D-glycerate <=> 3-Phosphoglycerate in the cytosol. 2-Phospho-D-glycerate 2,3-phosphomutase (EC 5.4.2.12), encoded by KMAKEL_15750.
- beta-D-Glucose + ATP => H+ + ADP + beta-D-Glucose 6-phosphate in the cytosol. ATP:beta-D-glucose 6-phosphotransferase (EC 2.7.1.1, 2.7.1.2), encoded by KMAKEL_04470.
- ATP + Sedoheptulose7-phosphate => H+ + ADP + Sedoheptulose 1,7-bisphosphate in the cytosol. ATP:Sedoheptulose 7-phosphate 1-phosphotransferase (EC 2.7.1.11), encoded by KMAKEL_06365 or KMAKEL_07600.
- ATP + D-Tagatose 6-phosphate => H+ + ADP + D-Tagatose 1,6-biphosphate in the cytosol. ATP:D-tagatose-6-phosphate 1-phosphotransferase (EC 2.7.1.11), encoded by KMAKEL_06365 or KMAKEL_07600 or KMAKEL_17860.
- 3-Phospho-D-erythronate <=> H2O + Phosphoenol-4-deoxy-3-tetrulosonate in the cytosol. 3-Phospho-D-erythronate hydro-lyase (EC 4.2.1.11), encoded by KMAKEL_01770 or KMAKEL_20325.
- ATP + ALPHA-D-GLUCOSE => H+ + ADP + 6-O-phosphonato-alpha-D-glucopyranose in the cytosol. ATP:alpha-D-glucose 6-phosphotransferase (EC 2.7.1.1, 2.7.1.2), encoded by KMAKEL_04470.
- ATP + 6-O-phosphonato-beta-D-fructofuranose => H+ + ADP + 1,6-di-O-phosphonato-beta-D-fructofuranose in the cytosol. ATP:D-fructose-6-phosphate 1-phosphotransferase (EC 2.7.1.11), encoded by KMAKEL_06365 or KMAKEL_07600.